Transport, Outer Membrane Porin in an organism or community that the file does not name (part 2 of 2)
Subsystem of E_coli_H10407 (behzadk/ParaGEM), a genome-scale metabolic model of an organism or community that the file does not name. It holds 275 reactions and 19 genes.
The model file names no subsystems; reactions are grouped by the subsystem or pathway that their identifiers have in BiGG, VMH, KEGG or MetaCyc, so a group may be only a fragment of its pathway.

138. Glyceraldehyde transport via diffusion (extracellular to periplasm)
   D-Glyceraldehyde [extracellular space] ⇌ D-Glyceraldehyde [periplasm]
   Genes: CBI99764_1 or CBJ00316_1 or CBJ00505_1 or CBJ00954_1 or CBJ01047_1 or CBJ01569_1 or CBJ01853_1

139. Glycine betaine transport via diffusion (extracellular to periplasm)
   Glycine betaine [extracellular space] ⇌ Glycine betaine [periplasm]
   Genes: CBI99764_1 or CBJ00316_1 or CBJ00505_1 or CBJ00954_1 or CBJ01047_1 or CBJ01569_1 or CBJ01853_1

140. Glycerol-2-phosphate transport via diffusion (extracellular to periplasm)
   Glycerol 2-phosphate [extracellular space] ⇌ Glycerol 2-phosphate [periplasm]
   Genes: CBI99764_1 or CBJ00316_1 or CBJ00505_1 or CBJ00954_1 or CBJ01047_1 or CBJ01569_1 or CBJ01853_1

141. Glycerol-3-phosphate transport via diffusion (extracellular to periplasm)
   Glycerol 3-phosphate [extracellular space] ⇌ Glycerol 3-phosphate [periplasm]
   Genes: CBI99764_1 or CBJ00316_1 or CBJ00505_1 or CBJ00954_1 or CBJ01047_1 or CBJ01569_1 or CBJ01853_1

142. D-glycerate transport via diffusion (extracellular to periplasm)
   (R)-Glycerate [extracellular space] ⇌ (R)-Glycerate [periplasm]
   Genes: CBI99764_1 or CBJ00316_1 or CBJ00505_1 or CBJ00954_1 or CBJ01047_1 or CBJ01569_1 or CBJ01853_1

143. Glycolate transport via diffusion (extracellular to periplasm)
   Glycolate [extracellular space] ⇌ Glycolate [periplasm]
   Genes: CBI99764_1 or CBJ00316_1 or CBJ00505_1 or CBJ00954_1 or CBJ01047_1 or CBJ01569_1 or CBJ01853_1

144. Glycerol transport via diffusion (extracellular to periplasm)
   Glycerol [extracellular space] ⇌ Glycerol [periplasm]
   Genes: CBI99764_1 or CBJ00316_1 or CBJ00505_1 or CBJ00954_1 or CBJ01047_1 or CBJ01569_1 or CBJ01853_1 or CBJ02316_1 or CBJ03298_1

145. Glycine transport via diffusion (extracellular to periplasm)
   Glycine [extracellular space] ⇌ Glycine [periplasm]
   Genes: CBI99764_1 or CBJ00316_1 or CBJ00505_1 or CBJ00954_1 or CBJ01047_1 or CBJ01569_1 or CBJ01853_1

146. GMP transport via diffusion (extracellular to periplasm)
   GMP [extracellular space] ⇌ GMP [periplasm]
   Genes: CBI99764_1 or CBJ00316_1 or CBJ00505_1 or CBJ00954_1 or CBJ01047_1 or CBJ01569_1 or CBJ01853_1

147. Guanosine transport via diffusion (extracellular to periplasm)
   Guanosine [extracellular space] ⇌ Guanosine [periplasm]
   Genes: CBI99764_1 or CBJ00316_1 or CBJ00505_1 or CBJ00954_1 or CBJ01047_1 or CBJ01569_1 or CBJ01853_1

148. Glutathione transport via diffusion (extracellular to periplasm)
   Reduced glutathione [extracellular space] ⇌ Reduced glutathione [periplasm]
   Genes: CBI99764_1 or CBJ00316_1 or CBJ00505_1 or CBJ00954_1 or CBJ01047_1 or CBJ01569_1 or CBJ01853_1

149. GTP transport via diffusion (extracellular to periplasm)
   GTP [extracellular space] ⇌ GTP [periplasm]
   Genes: CBI99764_1 or CBJ00316_1 or CBJ00505_1 or CBJ00954_1 or CBJ01047_1 or CBJ01569_1 or CBJ01853_1

150. Hydrogen peroxide transport via diffusion (external)
   Hydrogen peroxide [extracellular space] ⇌ Hydrogen peroxide [periplasm]
   Genes: CBI99764_1 or CBJ00316_1 or CBJ00505_1 or CBJ00954_1 or CBJ01047_1 or CBJ01569_1 or CBJ01853_1

151. H2O transport via diffusion (extracellular to periplasm)
   H2O [extracellular space] ⇌ H2O [periplasm]
   Genes: CBI99764_1 or CBJ00260_1 or CBJ00316_1 or CBJ00505_1 or CBJ00536_1 or CBJ00926_1 or CBJ00954_1 or CBJ01047_1 or CBJ01569_1 or CBJ01853_1 or CBJ02316_1 or CBJ03298_1 or CBJ03649_1 (can also be spontaneous)

152. H2s transport via diffusion (extracellular to periplasm)
   Hydrogen sulfide [extracellular space] ⇌ Hydrogen sulfide [periplasm]
   Genes: CBI99764_1 or CBJ00316_1 or CBJ00505_1 or CBJ00954_1 or CBJ01047_1 or CBJ01569_1 or CBJ01853_1

153. Hydrogen transport via diffusion (extracellular to periplasm)
   H2 [extracellular space] ⇌ H2 [periplasm]
   Genes: CBI99764_1 or CBJ00316_1 or CBJ00505_1 or CBJ00954_1 or CBJ01047_1 or CBJ01569_1 or CBJ01853_1 or CBJ02316_1 or CBJ03298_1

154. 3-hydroxycinnamic acid transport via diffusion (extracellular to periplasm)
   3-hydroxycinnamic acid [extracellular space] ⇌ 3-hydroxycinnamic acid [periplasm]
   Genes: CBI99764_1 or CBJ00316_1 or CBJ00505_1 or CBJ00954_1 or CBJ01047_1 or CBJ01569_1 or CBJ01853_1

155. Mercury (Hg+2) transport via diffusion (extracellular to periplasm)
   Hg2+ [extracellular space] ⇌ Hg2+ [periplasm]
   Genes: CBI99764_1 or CBJ00316_1 or CBJ00505_1 or CBJ00954_1 or CBJ01047_1 or CBJ01569_1 or CBJ01853_1

156. L-histidine transport via diffusion (extracellular to periplasm)
   L-Histidine [extracellular space] ⇌ L-Histidine [periplasm]
   Genes: CBI99764_1 or CBJ00316_1 or CBJ00505_1 or CBJ00954_1 or CBJ01047_1 or CBJ01569_1 or CBJ01853_1

157. L-homoserine transport via diffusion (extracellular to periplasm)
   L-Homoserine [extracellular space] ⇌ L-Homoserine [periplasm]
   Genes: CBI99764_1 or CBJ00316_1 or CBJ00505_1 or CBJ00954_1 or CBJ01047_1 or CBJ01569_1 or CBJ01853_1

158. 3-(3-hydroxyphenyl)propionate transport via diffusion (extracellular to periplasm)
   3-(3-hydroxy-phenyl)propionate [extracellular space] ⇌ 3-(3-hydroxy-phenyl)propionate [periplasm]
   Genes: CBI99764_1 or CBJ00316_1 or CBJ00505_1 or CBJ00954_1 or CBJ01047_1 or CBJ01569_1 or CBJ01853_1

159. Proton transport via diffusion (extracellular to periplasm)
   H+ [extracellular space] ⇌ H+ [periplasm]
   Genes: CBI99764_1 or CBJ00316_1 or CBJ00505_1 or CBJ00954_1 or CBJ01047_1 or CBJ01569_1 or CBJ01853_1 or CBJ02316_1 or CBJ03298_1

160. Hexanoate transport via diffusion (extracellular to periplasm)
   Hexanoate (n-C6:0) [extracellular space] ⇌ Hexanoate (n-C6:0) [periplasm]
   Genes: CBI99764_1 or CBJ00316_1 or CBJ00505_1 or CBJ00954_1 or CBJ01047_1 or CBJ01569_1 or CBJ01853_1

161. Hypoxanthine transport via diffusion (extracellular to periplasm)
   Hypoxanthine [extracellular space] ⇌ Hypoxanthine [periplasm]
   Genes: CBI99764_1 or CBJ00316_1 or CBJ00505_1 or CBJ00954_1 or CBJ01047_1 or CBJ01569_1 or CBJ01853_1 or CBJ02316_1 or CBJ03298_1

162. Citrate transport via diffusion extracellular to periplasm
   Isocitrate [extracellular space] ⇌ Isocitrate [periplasm]
   Genes: CBI99764_1 or CBI99952_1 or CBJ00316_1 or CBJ00770_1 or CBJ00954_1 or CBJ01047_1 or CBJ01853_1

163. L-idonate transport via diffusion (extracellular to periplasm)
   L-Idonate [extracellular space] ⇌ L-Idonate [periplasm]
   Genes: CBI99764_1 or CBJ00316_1 or CBJ00505_1 or CBJ00954_1 or CBJ01047_1 or CBJ01569_1 or CBJ01853_1

164. L-isoleucine transport via diffusion (extracellular to periplasm)
   L-Isoleucine [extracellular space] ⇌ L-Isoleucine [periplasm]
   Genes: CBI99764_1 or CBJ00316_1 or CBJ00505_1 or CBJ00954_1 or CBJ01047_1 or CBJ01569_1 or CBJ01853_1 or CBJ02316_1 or CBJ03298_1

165. IMP transport via diffusion (extracellular to periplasm)
   IMP [extracellular space] ⇌ IMP [periplasm]
   Genes: CBI99764_1 or CBJ00316_1 or CBJ00505_1 or CBJ00954_1 or CBJ01047_1 or CBJ01569_1 or CBJ01853_1

166. Indole transport via diffusion (extracellular to periplasm)
   Indole [extracellular space] ⇌ Indole [periplasm]
   Genes: CBI99764_1 or CBJ00316_1 or CBJ00505_1 or CBJ00954_1 or CBJ01047_1 or CBJ01569_1 or CBJ01853_1

167. Inositol transport via diffusion (extracellular to periplasm)
   Myo-Inositol [extracellular space] ⇌ Myo-Inositol [periplasm]
   Genes: CBI99764_1 or CBJ00316_1 or CBJ00505_1 or CBJ00954_1 or CBJ01047_1 or CBJ01569_1 or CBJ01853_1

168. Isethionate transport via diffusion (extracellular to periplasm)
   Isethionic acid [extracellular space] ⇌ Isethionic acid [periplasm]
   Genes: CBI99764_1 or CBJ00316_1 or CBJ00505_1 or CBJ00954_1 or CBJ01047_1 or CBJ01569_1 or CBJ01853_1 or CBJ02316_1 or CBJ03298_1

169. Potassium transport via diffusion (extracellular to periplasm)
   Potassium [extracellular space] ⇌ Potassium [periplasm]
   Genes: CBI99764_1 or CBJ00316_1 or CBJ00505_1 or CBJ00954_1 or CBJ01047_1 or CBJ01569_1 or CBJ01853_1 or CBJ02316_1 or CBJ03298_1

170. L-alanyl-D-glutamate transport via diffusion (extracellular to periplasm)
   L-alanine-D-glutamate [extracellular space] ⇌ L-alanine-D-glutamate [periplasm]
   Genes: CBI99764_1 or CBJ00316_1 or CBJ00505_1 or CBJ00954_1 or CBJ01047_1 or CBJ01853_1

171. L-alanyl-L-glutamate transport via diffusion (extracellular to periplasm)
   L-alanine-L-glutamate [extracellular space] ⇌ L-alanine-L-glutamate [periplasm]
   Genes: CBI99764_1 or CBJ00316_1 or CBJ00505_1 or CBJ00954_1 or CBJ01047_1 or CBJ01853_1

172. Lactose transport via diffusion (extracellular to periplasm)
   Lactose [extracellular space] ⇌ Lactose [periplasm]
   Genes: CBI99764_1 or CBJ00316_1 or CBJ00505_1 or CBJ00954_1 or CBJ01047_1 or CBJ01569_1 or CBJ01853_1

173. L-leucine transport via diffusion (extracellular to periplasm)
   L-Leucine [extracellular space] ⇌ L-Leucine [periplasm]
   Genes: CBI99764_1 or CBJ00316_1 or CBJ00505_1 or CBJ00954_1 or CBJ01047_1 or CBJ01569_1 or CBJ01853_1 or CBJ02316_1 or CBJ03298_1

174. Lipoate transport via diffusion (extracellular to periplasm)
   Lipoate [extracellular space] ⇌ Lipoate [periplasm]
   Genes: CBI99764_1 or CBJ00316_1 or CBJ00505_1 or CBJ00954_1 or CBJ01047_1 or CBJ01853_1

175. L-lactate transport via diffusion (extracellular to periplasm)
   L-Lactate [extracellular space] ⇌ L-Lactate [periplasm]
   Genes: CBI99764_1 or CBJ00316_1 or CBJ00505_1 or CBJ00954_1 or CBJ01047_1 or CBJ01569_1 or CBJ01853_1

176. L-lysine transport via diffusion (extracellular to periplasm)
   L-Lysine [extracellular space] ⇌ L-Lysine [periplasm]
   Genes: CBI99764_1 or CBJ00316_1 or CBJ00505_1 or CBJ00954_1 or CBJ01047_1 or CBJ01569_1 or CBJ01853_1 or CBJ02316_1 or CBJ03298_1

177. L-Lyxose transport via diffusion (extracellular to periplasm)
   L-Lyxose [extracellular space] ⇌ L-Lyxose [periplasm]
   Genes: CBI99764_1 or CBJ00316_1 or CBJ00505_1 or CBJ00954_1 or CBJ01047_1 or CBJ01569_1 or CBJ01853_1

178. D-Malate transport via diffusion (extracellular to periplasm)
   D-Malate [extracellular space] ⇌ D-Malate [periplasm]
   Genes: CBI99764_1 or CBJ00316_1 or CBJ00505_1 or CBJ00954_1 or CBJ01047_1 or CBJ01569_1 or CBJ01853_1

179. Malate transport via diffusion (extracellular to periplasm)
   L-Malate [extracellular space] ⇌ L-Malate [periplasm]
   Genes: CBI99764_1 or CBJ00316_1 or CBJ00505_1 or CBJ00954_1 or CBJ01047_1 or CBJ01569_1 or CBJ01853_1

180. Mannose 6-phosphate transport via diffusion (extracellular to periplasm)
   D-Mannose 6-phosphate [extracellular space] ⇌ D-Mannose 6-phosphate [periplasm]
   Genes: CBI99764_1 or CBJ00316_1 or CBJ00505_1 or CBJ00954_1 or CBJ01047_1 or CBJ01569_1 or CBJ01853_1

181. 2-O-alpha-mannosyl-D-glycerate transport via diffusion (extracellular to periplasm)
   2(alpha-D-Mannosyl)-D-glycerate [extracellular space] ⇌ 2(alpha-D-Mannosyl)-D-glycerate [periplasm]
   Genes: CBI99764_1 or CBJ00316_1 or CBJ00505_1 or CBJ00954_1 or CBJ01047_1 or CBJ01569_1 or CBJ01853_1

182. D-mannose transport via diffusion (extracellular to periplasm)
   D-Mannose [extracellular space] ⇌ D-Mannose [periplasm]
   Genes: CBI99764_1 or CBJ00316_1 or CBJ00505_1 or CBJ00954_1 or CBJ01047_1 or CBJ01569_1 or CBJ01853_1

183. Melibiose transport via diffusion (extracellular to periplasm)
   Melibiose [extracellular space] ⇌ Melibiose [periplasm]
   Genes: CBI99764_1 or CBJ00316_1 or CBJ00505_1 or CBJ00954_1 or CBJ01047_1 or CBJ01569_1 or CBJ01853_1

184. Methanol transport via diffusion (extracellular to periplasm)
   Methanol [extracellular space] ⇌ Methanol [periplasm]
   Genes: CBI99764_1 or CBJ00316_1 or CBJ00505_1 or CBJ00954_1 or CBJ01047_1 or CBJ01853_1 or CBJ02316_1 or CBJ03298_1

185. L-methionine S-oxide diffusion (extracellular)
   L-Methionine Sulfoxide [extracellular space] ⇌ L-Methionine Sulfoxide [periplasm]
   Genes: CBI99764_1 or CBJ00316_1 or CBJ00505_1 or CBJ00954_1 or CBJ01047_1 or CBJ01569_1 or CBJ01853_1

186. L-methionine R-oxide diffusion (extracellular)
   L-methionine-R-sulfoxide [extracellular space] ⇌ L-methionine-R-sulfoxide [periplasm]
   Genes: CBI99764_1 or CBJ00316_1 or CBJ00505_1 or CBJ00954_1 or CBJ01047_1 or CBJ01569_1 or CBJ01853_1

187. L-methionine transport via diffusion (extracellular to periplasm)
   L-Methionine [extracellular space] ⇌ L-Methionine [periplasm]
   Genes: CBI99764_1 or CBJ00316_1 or CBJ00505_1 or CBJ00954_1 or CBJ01047_1 or CBJ01569_1 or CBJ01853_1

188. Magnesium (Mg+2) transport via diffusion (extracellular to periplasm)
   Magnesium [extracellular space] ⇌ Magnesium [periplasm]
   Genes: CBI99764_1 or CBJ00316_1 or CBJ00505_1 or CBJ00954_1 or CBJ01047_1 or CBJ01569_1 or CBJ01853_1 or CBJ02316_1 or CBJ03298_1

189. Minocycline transport via diffusion (extracellular to periplasm)
   Minocycline [extracellular space] ⇌ Minocycline [periplasm]
   Genes: CBI99764_1 or CBJ00316_1 or CBJ00505_1 or CBJ00954_1 or CBJ01047_1 or CBJ01853_1

190. Mannitol transport via diffusion (extracellular to periplasm)
   D-Mannitol [extracellular space] ⇌ D-Mannitol [periplasm]
   Genes: CBI99764_1 or CBJ00316_1 or CBJ00505_1 or CBJ00954_1 or CBJ01047_1 or CBJ01569_1 or CBJ01853_1

191. Manganese (Mn+2) transport via diffusion (extracellular to periplasm)
   Mn2+ [extracellular space] ⇌ Mn2+ [periplasm]
   Genes: CBI99764_1 or CBJ00316_1 or CBJ00505_1 or CBJ00954_1 or CBJ01047_1 or CBJ01569_1 or CBJ01853_1 or CBJ02316_1 or CBJ03298_1

192. Molybdate transport via diffusion (extracellular to periplasm)
   Molybdate [extracellular space] ⇌ Molybdate [periplasm]
   Genes: CBI99764_1 or CBJ00316_1 or CBJ00505_1 or CBJ00954_1 or CBJ01047_1 or CBJ01569_1 or CBJ01853_1 or CBJ02316_1 or CBJ03298_1

193. Methanesulfonate transport via diffusion (extracellular to periplasm)
   Methanesulfonate [extracellular space] ⇌ Methanesulfonate [periplasm]
   Genes: CBI99764_1 or CBJ00316_1 or CBJ00505_1 or CBJ00954_1 or CBJ01047_1 or CBJ01569_1 or CBJ01853_1 or CBJ02316_1 or CBJ03298_1

194. Nitrious oxide transport via diffusion (extracellular to periplasm)
   Nitrous oxide [extracellular space] ⇌ Nitrous oxide [periplasm]
   Genes: CBI99764_1 or CBJ00316_1 or CBJ00505_1 or CBJ00954_1 or CBJ01047_1 or CBJ01569_1 or CBJ01853_1

195. Nicotinic acid transport via diffusion (extracellular to periplasm)
   Nicotinate [extracellular space] ⇌ Nicotinate [periplasm]
   Genes: CBI99764_1 or CBJ00316_1 or CBJ00505_1 or CBJ00954_1 or CBJ01047_1 or CBJ01569_1 or CBJ01853_1

196. Sodium transport via diffusion (extracellular to periplasm)
   Sodium [extracellular space] ⇌ Sodium [periplasm]
   Genes: CBI99764_1 or CBJ00316_1 or CBJ00505_1 or CBJ00954_1 or CBJ01047_1 or CBJ01569_1 or CBJ01853_1 or CBJ02316_1 or CBJ03298_1

197. Ammonia transport via diffusion (extracellular to periplasm)
   Ammonium [extracellular space] ⇌ Ammonium [periplasm]
   Genes: CBI99764_1 or CBJ00316_1 or CBJ00505_1 or CBJ00954_1 or CBJ01047_1 or CBJ01569_1 or CBJ01853_1 or CBJ02316_1 or CBJ03298_1 (can also be spontaneous)

198. Nickel transport via diffusion (extracellular to periplasm)
   Nickel [extracellular space] ⇌ Nickel [periplasm]
   Genes: CBI99764_1 or CBJ00316_1 or CBJ00505_1 or CBJ00954_1 or CBJ01047_1 or CBJ01569_1 or CBJ01853_1 or CBJ02316_1 or CBJ03298_1

199. NMN transport via diffusion (extracellular to periplasm)
   NMN [extracellular space] ⇌ NMN [periplasm]
   Genes: CBI99764_1 or CBJ00316_1 or CBJ00505_1 or CBJ00954_1 or CBJ01047_1 or CBJ01569_1 or CBJ01853_1

200. Nitrite transport via diffusion (extracellular to periplasm)
   Nitrite [extracellular space] ⇌ Nitrite [periplasm]
   Genes: CBI99764_1 or CBJ00316_1 or CBJ00505_1 or CBJ00954_1 or CBJ01047_1 or CBJ01569_1 or CBJ01853_1 or CBJ02316_1 or CBJ03298_1

201. Nitrate transport via diffusion (extracellular to periplasm)
   Nitrate [extracellular space] ⇌ Nitrate [periplasm]
   Genes: CBI99764_1 or CBJ00316_1 or CBJ00505_1 or CBJ00954_1 or CBJ01047_1 or CBJ01569_1 or CBJ01853_1 or CBJ02316_1 or CBJ03298_1

202. Nitric oxide transport via diffusion (extracellular to periplasm)
   Nitric oxide [extracellular space] ⇌ Nitric oxide [periplasm]
   Genes: CBI99764_1 or CBJ00316_1 or CBJ00505_1 or CBJ00954_1 or CBJ01047_1 or CBJ01569_1 or CBJ01853_1

203. Oxygen transport via diffusion (extracellular to periplasm)
   O2 [extracellular space] ⇌ O2 [periplasm]
   Genes: CBI99764_1 or CBJ00316_1 or CBJ00505_1 or CBJ00954_1 or CBJ01047_1 or CBJ01569_1 or CBJ01853_1

204. Oxaloacetate transport via diffusion extracellular to periplasm, EC 5.3.2.2
   Oxaloacetate [extracellular space] ⇌ Oxaloacetate [periplasm]
   Genes: CBI99764_1 or CBI99952_1 or CBJ00316_1 or CBJ00770_1 or CBJ00954_1 or CBJ01047_1 or CBJ01853_1

205. Octanoate transport via diffusion (extracellular to periplasm)
   Octanoate (n-C8:0) [extracellular space] ⇌ Octanoate (n-C8:0) [periplasm]
   Genes: CBI99764_1 or CBJ00316_1 or CBJ00505_1 or CBJ00954_1 or CBJ01047_1 or CBJ01569_1 or CBJ01853_1

206. Ornithine transport via diffusion (extracellular to periplasm)
   Ornithine [extracellular space] ⇌ Ornithine [periplasm]
   Genes: CBI99764_1 or CBJ00316_1 or CBJ00505_1 or CBJ00954_1 or CBJ01047_1 or CBJ01569_1 or CBJ01853_1

207. Orotate transport via diffusion (extracellular to periplasm)
   Orotate [extracellular space] ⇌ Orotate [periplasm]
   Genes: CBI99764_1 or CBJ00316_1 or CBJ00505_1 or CBJ00954_1 or CBJ01047_1 or CBJ01569_1 or CBJ01853_1

208. Phenethylacetaldehyde transport via diffusion (extracellular to periplasm)
   Phenylacetaldehyde [extracellular space] ⇌ Phenylacetaldehyde [periplasm]
   Genes: CBI99764_1 or CBJ00316_1 or CBJ00505_1 or CBJ00954_1 or CBJ01047_1 or CBJ01569_1 or CBJ01853_1

209. Phenethylamine transport via diffusion (extracellular to periplasm)
   Phenethylamine [extracellular space] ⇌ Phenethylamine [periplasm]
   Genes: CBI99764_1 or CBJ00316_1 or CBJ00505_1 or CBJ00954_1 or CBJ01047_1 or CBJ01569_1 or CBJ01853_1

210. L-phenylalanine transport via diffusion (extracellular to periplasm)
   L-Phenylalanine [extracellular space] ⇌ L-Phenylalanine [periplasm]
   Genes: CBI99764_1 or CBJ00316_1 or CBJ00505_1 or CBJ00954_1 or CBJ01047_1 or CBJ01569_1 or CBJ01853_1

211. Phosphate transport via diffusion (extracellular to periplasm)
   Phosphate [extracellular space] ⇌ Phosphate [periplasm]
   Genes: CBI99764_1 or CBJ00316_1 or CBJ00505_1 or CBJ00954_1 or CBJ01047_1 or CBJ01569_1 or CBJ01853_1 or CBJ02316_1 or CBJ03298_1

212. Pantothenate transport via diffusion (extracellular to periplasm)
   (R)-Pantothenate [extracellular space] ⇌ (R)-Pantothenate [periplasm]
   Genes: CBI99764_1 or CBJ00316_1 or CBJ00505_1 or CBJ00954_1 or CBJ01047_1 or CBJ01569_1 or CBJ01853_1

213. Propanal transport via diffusion (extracellular to periplasm)
   Propanal [extracellular space] ⇌ Propanal [periplasm]
   Genes: CBI99764_1 or CBJ00316_1 or CBJ00505_1 or CBJ00954_1 or CBJ01047_1 or CBJ01569_1 or CBJ01853_1

214. Propionate transport via diffusion
   Propionate (n-C3:0) [extracellular space] ⇌ Propionate (n-C3:0) [periplasm]
   Genes: CBI99764_1 or CBJ00316_1 or CBJ00505_1 or CBJ00954_1 or CBJ01047_1 or CBJ01569_1 or CBJ01853_1 or CBJ02316_1 or CBJ03298_1

215. 3-phenylpropionate transport via diffusion (extracellular to periplasm)
   Phenylpropanoate [extracellular space] ⇌ Phenylpropanoate [periplasm]
   Genes: CBI99764_1 or CBJ00316_1 or CBJ00505_1 or CBJ00954_1 or CBJ01047_1 or CBJ01569_1 or CBJ01853_1

216. Phosphonate transport via diffusion (extracellular to periplasm)
   Phosphonate [extracellular space] ⇌ Phosphonate [periplasm]
   Genes: CBI99764_1 or CBJ00316_1 or CBJ00505_1 or CBJ00954_1 or CBJ01047_1 or CBJ01569_1 or CBJ01853_1

217. L-Prolinylglycine transport via diffusion (extracellular to periplasm)
   L-Prolinylglycine [extracellular space] ⇌ L-Prolinylglycine [periplasm]
   Genes: CBI99764_1 or CBJ00316_1 or CBJ00505_1 or CBJ00954_1 or CBJ01047_1 or CBJ01569_1 or CBJ01853_1

218. L-proline transport via diffusion (extracellular to periplasm)
   L-Proline [extracellular space] ⇌ L-Proline [periplasm]
   Genes: CBI99764_1 or CBJ00316_1 or CBJ00505_1 or CBJ00954_1 or CBJ01047_1 or CBJ01569_1 or CBJ01853_1

219. Psicoselysine transporter via diffusion (extracellular)
   Psicoselysine [extracellular space] ⇌ Psicoselysine [periplasm]
   Genes: CBI99764_1 or CBJ00316_1 or CBJ00505_1 or CBJ00954_1 or CBJ01047_1 or CBJ01569_1 or CBJ01853_1

220. Phospho-L-serine transport via diffusion (extracellular to periplasm)
   O-Phospho-L-serine [extracellular space] ⇌ O-Phospho-L-serine [periplasm]
   Genes: CBI99764_1 or CBJ00316_1 or CBJ00505_1 or CBJ00954_1 or CBJ01047_1 or CBJ01569_1 or CBJ01853_1

221. Putrescine transport via diffusion (extracellular to periplasm)
   Putrescine [extracellular space] ⇌ Putrescine [periplasm]
   Genes: CBI99764_1 or CBJ00316_1 or CBJ00505_1 or CBJ00954_1 or CBJ01047_1 or CBJ01569_1 or CBJ01853_1

222. Pyridoxamine transport via diffusion (extracellular)
   Pyridoxamine [extracellular space] ⇌ Pyridoxamine [periplasm]
   Genes: CBI99764_1 or CBJ00316_1 or CBJ00505_1 or CBJ00954_1 or CBJ01047_1 or CBJ01853_1

223. Pyridoxine transport via diffusion (extracellular)
   Pyridoxine [extracellular space] ⇌ Pyridoxine [periplasm]
   Genes: CBI99764_1 or CBJ00316_1 or CBJ00505_1 or CBJ00954_1 or CBJ01047_1 or CBJ01853_1

224. Pyridoxal transport via diffusion (extracellular)
   Pyridoxal [extracellular space] ⇌ Pyridoxal [periplasm]
   Genes: CBI99764_1 or CBJ00316_1 or CBJ00505_1 or CBJ00954_1 or CBJ01047_1 or CBJ01853_1

225. Pyruvate transport via diffusion (extracellular to periplasm)
   Pyruvate [extracellular space] ⇌ Pyruvate [periplasm]
   Genes: CBI99764_1 or CBJ00316_1 or CBJ00505_1 or CBJ00954_1 or CBJ01047_1 or CBJ01569_1 or CBJ01853_1 or CBJ02316_1 or CBJ03298_1

226. Quinate transport via diffusion (extracellular to periplasm)
   Quinate [extracellular space] ⇌ Quinate [periplasm]
   Genes: CBI99764_1 or CBJ00316_1 or CBJ00505_1 or CBJ00954_1 or CBJ01047_1 or CBJ01853_1

227. Ribose 5-phosphate transport via diffusion (extracellular to periplasm)
   Alpha-D-Ribose 5-phosphate [extracellular space] ⇌ Alpha-D-Ribose 5-phosphate [periplasm]
   Genes: CBI99764_1 or CBJ00316_1 or CBJ00505_1 or CBJ00954_1 or CBJ01047_1 or CBJ01569_1 or CBJ01853_1

228. Raffinose transport transport via diffusion extracellular to periplasm
   Raffinose [extracellular space] ⇌ Raffinose [periplasm]
   Genes: CBI99764_1 or CBI99952_1 or CBJ00316_1 or CBJ00505_1 or CBJ00770_1 or CBJ00954_1 or CBJ01047_1 or CBJ01161_1 or CBJ01853_1

229. Ribose transport via diffusion (extracellular to periplasm)
   D-Ribose [extracellular space] ⇌ D-Ribose [periplasm]
   Genes: CBI99764_1 or CBJ00316_1 or CBJ00505_1 or CBJ00954_1 or CBJ01047_1 or CBJ01569_1 or CBJ01853_1

230. L-rhamnose transport via diffusion (extracellular to periplasm)
   L-Rhamnose [extracellular space] ⇌ L-Rhamnose [periplasm]
   Genes: CBI99764_1 or CBJ00316_1 or CBJ00505_1 or CBJ00954_1 or CBJ01047_1 or CBJ01569_1 or CBJ01853_1

231. D-sorbitol transport via diffusion (extracellular to periplasm)
   D-Sorbitol [extracellular space] ⇌ D-Sorbitol [periplasm]
   Genes: CBI99764_1 or CBJ00316_1 or CBJ00505_1 or CBJ00954_1 or CBJ01047_1 or CBJ01569_1 or CBJ01853_1

232. L-serine transport via diffusion (extracellular to periplasm)
   L-Serine [extracellular space] ⇌ L-Serine [periplasm]
   Genes: CBI99764_1 or CBJ00316_1 or CBJ00505_1 or CBJ00954_1 or CBJ01047_1 or CBJ01569_1 or CBJ01853_1

233. Shikimate transport via diffusion (extracellular to periplasm)
   Shikimate [extracellular space] ⇌ Shikimate [periplasm]
   Genes: CBI99764_1 or CBJ00316_1 or CBJ00505_1 or CBJ00954_1 or CBJ01047_1 or CBJ01569_1 or CBJ01853_1

234. Sulfite transport via diffusion (extracellular to periplasm)
   Sulfite [extracellular space] ⇌ Sulfite [periplasm]
   Genes: CBI99764_1 or CBJ00316_1 or CBJ00505_1 or CBJ00954_1 or CBJ01047_1 or CBJ01569_1 or CBJ01853_1 or CBJ02316_1 or CBJ03298_1

235. Sulfate transport via diffusion (extracellular to periplasm)
   Sulfate [extracellular space] ⇌ Sulfate [periplasm]
   Genes: CBI99764_1 or CBJ00316_1 or CBJ00505_1 or CBJ00954_1 or CBJ01047_1 or CBJ01569_1 or CBJ01853_1 or CBJ02316_1 or CBJ03298_1

236. Spermidine transport via diffusion (extracellular to periplasm)
   Spermidine [extracellular space] ⇌ Spermidine [periplasm]
   Genes: CBI99764_1 or CBJ00316_1 or CBJ00505_1 or CBJ00954_1 or CBJ01047_1 or CBJ01569_1 or CBJ01853_1

237. Succinate transport via diffusion (extracellular to periplasm)
   Succinate [extracellular space] ⇌ Succinate [periplasm]
   Genes: CBI99764_1 or CBJ00316_1 or CBJ00505_1 or CBJ00954_1 or CBJ01047_1 or CBJ01569_1 or CBJ01853_1

238. Sucrose transport transport via diffusion (extracellular to periplasm)
   Sucrose [extracellular space] ⇌ Sucrose [periplasm]
   Genes: CBI99764_1 or CBJ00316_1 or CBJ00505_1 or CBJ00954_1 or CBJ01047_1 or CBJ01853_1

239. Sucrose transport via permease
   Sucrose [periplasm] → Sucrose [cytosol]
   Genes: CBJ01651_1

240. Sulfoaceate transport via diffusion (extracellular to periplasm)
   Sulfoacetate [extracellular space] ⇌ Sulfoacetate [periplasm]
   Genes: CBI99764_1 or CBJ00316_1 or CBJ00505_1 or CBJ00954_1 or CBJ01047_1 or CBJ01569_1 or CBJ01853_1 or CBJ02316_1 or CBJ03298_1

241. D Tagatose transport via diffusion extracellular to periplasm
   D-Tagatose [extracellular space] ⇌ D-Tagatose [periplasm]
   Genes: CBI99764_1 or CBI99952_1 or CBJ00316_1 or CBJ00770_1 or CBJ00954_1 or CBJ01047_1 or CBJ01853_1

242. D-tartrate transport via diffusion (extracellular to periplasm)
   D-tartrate [extracellular space] ⇌ D-tartrate [periplasm]
   Genes: CBI99764_1 or CBJ00316_1 or CBJ00505_1 or CBJ00954_1 or CBJ01047_1 or CBJ01853_1

243. Tartrate transport via diffusion (extracellular to periplasm)
   L-tartrate [extracellular space] ⇌ L-tartrate [periplasm]
   Genes: CBI99764_1 or CBJ00316_1 or CBJ00505_1 or CBJ00954_1 or CBJ01047_1 or CBJ01569_1 or CBJ01853_1

244. Taurine transport via diffusion (extracellular to periplasm)
   Taurine [extracellular space] ⇌ Taurine [periplasm]
   Genes: CBI99764_1 or CBJ00316_1 or CBJ00505_1 or CBJ00954_1 or CBJ01047_1 or CBJ01569_1 or CBJ01853_1 or CBJ02316_1 or CBJ03298_1

245. Thiocyanate transport via diffusion (extracellular to periplasm)
   Thiocyanate [extracellular space] ⇌ Thiocyanate [periplasm]
   Genes: CBI99764_1 or CBJ00316_1 or CBJ00505_1 or CBJ00954_1 or CBJ01047_1 or CBJ01569_1 or CBJ01853_1

246. Tetrathionate transport via diffusion extracellular to periplasm
   Tetrathionate [extracellular space] ⇌ Tetrathionate [periplasm]
   Genes: CBI99764_1 or CBI99952_1 or CBJ00316_1 or CBJ00770_1 or CBJ00954_1 or CBJ01047_1 or CBJ01853_1

247. Thymidine transport via diffusion (extracellular to periplasm)
   Thymidine [extracellular space] ⇌ Thymidine [periplasm]
   Genes: CBI99764_1 or CBJ00316_1 or CBJ00505_1 or CBJ00954_1 or CBJ01047_1 or CBJ01569_1 or CBJ01853_1

248. Thiamine transport via diffusion (extracellular to periplasm)
   Thiamin [extracellular space] ⇌ Thiamin [periplasm]
   Genes: CBI99764_1 or CBJ00316_1 or CBJ00505_1 or CBJ00954_1 or CBJ01047_1 or CBJ01569_1 or CBJ01853_1

249. Phospho-L-threonine transport via diffusion (extracellular to periplasm)
   L-Threonine O-3-phosphate [extracellular space] ⇌ L-Threonine O-3-phosphate [periplasm]
   Genes: CBI99764_1 or CBJ00316_1 or CBJ00505_1 or CBJ00954_1 or CBJ01047_1 or CBJ01569_1 or CBJ01853_1

250. L-threonine transport via diffusion (extracellular to periplasm)
   L-Threonine [extracellular space] ⇌ L-Threonine [periplasm]
   Genes: CBI99764_1 or CBJ00316_1 or CBJ00505_1 or CBJ00954_1 or CBJ01047_1 or CBJ01569_1 or CBJ01853_1

251. Thymine transport via diffusion (extracellular to periplasm)
   Thymine [extracellular space] ⇌ Thymine [periplasm]
   Genes: CBI99764_1 or CBJ00316_1 or CBJ00505_1 or CBJ00954_1 or CBJ01047_1 or CBJ01569_1 or CBJ01853_1

252. Trimethylamine N-oxide transport via diffusion (extracellular to periplasm)
   Trimethylamine N-oxide [extracellular space] ⇌ Trimethylamine N-oxide [periplasm]
   Genes: CBI99764_1 or CBJ00316_1 or CBJ00505_1 or CBJ00954_1 or CBJ01047_1 or CBJ01569_1 or CBJ01853_1

253. Trimethylamine transport via diffusion (extracellular to periplasm)
   Trimethylamine [extracellular space] ⇌ Trimethylamine [periplasm]
   Genes: CBI99764_1 or CBJ00316_1 or CBJ00505_1 or CBJ00954_1 or CBJ01047_1 or CBJ01569_1 or CBJ01853_1

254. Trehalose transport via diffusion (extracellular to periplasm)
   Trehalose [extracellular space] ⇌ Trehalose [periplasm]
   Genes: CBI99764_1 or CBJ00316_1 or CBJ00505_1 or CBJ00954_1 or CBJ01047_1 or CBJ01569_1 or CBJ01853_1

255. L-tryptophan transport via diffusion (extracellular to periplasm)
   L-Tryptophan [extracellular space] ⇌ L-Tryptophan [periplasm]
   Genes: CBI99764_1 or CBJ00316_1 or CBJ00505_1 or CBJ00954_1 or CBJ01047_1 or CBJ01569_1 or CBJ01853_1

256. Thiosulfate transport via diffusion (extracellular to periplasm)
   Thiosulfate [extracellular space] ⇌ Thiosulfate [periplasm]
   Genes: CBI99764_1 or CBJ00316_1 or CBJ00505_1 or CBJ00954_1 or CBJ01047_1 or CBJ01569_1 or CBJ01853_1 or CBJ02316_1 or CBJ03298_1

257. Tetracycline transport via diffusion (extracellular to periplasm)
   Tetracycline [extracellular space] ⇌ Tetracycline [periplasm]
   Genes: CBI99764_1 or CBJ00316_1 or CBJ00505_1 or CBJ00954_1 or CBJ01047_1 or CBJ01853_1

258. Tyramine transport via diffusion (extracellular to periplasm)
   Tyramine [extracellular space] ⇌ Tyramine [periplasm]
   Genes: CBI99764_1 or CBJ00316_1 or CBJ00505_1 or CBJ00954_1 or CBJ01047_1 or CBJ01569_1 or CBJ01853_1

259. Phopho-L-tyrosine transport via diffusion (extracellular to periplasm)
   Phosphotyrosine [extracellular space] ⇌ Phosphotyrosine [periplasm]
   Genes: CBI99764_1 or CBJ00316_1 or CBJ00505_1 or CBJ00954_1 or CBJ01047_1 or CBJ01569_1 or CBJ01853_1

260. L-tyrosine transport via diffusion (extracellular to periplasm)
   L-Tyrosine [extracellular space] ⇌ L-Tyrosine [periplasm]
   Genes: CBI99764_1 or CBJ00316_1 or CBJ00505_1 or CBJ00954_1 or CBJ01047_1 or CBJ01569_1 or CBJ01853_1

261. UDP-N-acetyl-D-glucosamine transport via diffusion (extracellular to periplasm)
   UDP-N-acetyl-D-glucosamine [extracellular space] ⇌ UDP-N-acetyl-D-glucosamine [periplasm]
   Genes: CBI99764_1 or CBJ00316_1 or CBJ00505_1 or CBJ00954_1 or CBJ01047_1 or CBJ01569_1 or CBJ01853_1

262. UDP-N-acetyl-D-galactosamine transport via diffusion (extracellular to periplasm)
   UDP-N-acetyl-D-galactosamine [extracellular space] ⇌ UDP-N-acetyl-D-galactosamine [periplasm]
   Genes: CBI99764_1 or CBJ00316_1 or CBJ00505_1 or CBJ00954_1 or CBJ01047_1 or CBJ01569_1 or CBJ01853_1

263. UDPgalactose transport via diffusion (extracellular to periplasm)
   UDPgalactose [extracellular space] ⇌ UDPgalactose [periplasm]
   Genes: CBI99764_1 or CBJ00316_1 or CBJ00505_1 or CBJ00954_1 or CBJ01047_1 or CBJ01569_1 or CBJ01853_1

264. UDP-D-glucuronate transport via diffusion (extracellular to periplasm)
   UDP-D-glucuronate [extracellular space] ⇌ UDP-D-glucuronate [periplasm]
   Genes: CBI99764_1 or CBJ00316_1 or CBJ00505_1 or CBJ00954_1 or CBJ01047_1 or CBJ01569_1 or CBJ01853_1

265. UDPglucose transport via diffusion (extracellular to periplasm)
   UDPglucose [extracellular space] ⇌ UDPglucose [periplasm]
   Genes: CBI99764_1 or CBJ00316_1 or CBJ00505_1 or CBJ00954_1 or CBJ01047_1 or CBJ01569_1 or CBJ01853_1

266. UMP transport via diffusion (extracellular to periplasm)
   UMP [extracellular space] ⇌ UMP [periplasm]
   Genes: CBI99764_1 or CBJ00316_1 or CBJ00505_1 or CBJ00954_1 or CBJ01047_1 or CBJ01569_1 or CBJ01853_1

267. Uracil transport via diffusion (extracellular to periplasm)
   Uracil [extracellular space] ⇌ Uracil [periplasm]
   Genes: CBI99764_1 or CBJ00316_1 or CBJ00505_1 or CBJ00954_1 or CBJ01047_1 or CBJ01569_1 or CBJ01853_1

268. Urea transport via diffusion (extracellular to periplasm)
   Urea [extracellular space] ⇌ Urea [periplasm]
   Genes: CBI99764_1 or CBJ00316_1 or CBJ00505_1 or CBJ00954_1 or CBJ01047_1 or CBJ01569_1 or CBJ01853_1

269. L-valine transport via diffusion (extracellular to periplasm)
   L-Valine [extracellular space] ⇌ L-Valine [periplasm]
   Genes: CBI99764_1 or CBJ00316_1 or CBJ00505_1 or CBJ00954_1 or CBJ01047_1 or CBJ01569_1 or CBJ01853_1 or CBJ02316_1 or CBJ03298_1

270. Xanthine transport via diffusion (extracellular to periplasm)
   Xanthine [extracellular space] ⇌ Xanthine [periplasm]
   Genes: CBI99764_1 or CBJ00316_1 or CBJ00505_1 or CBJ00954_1 or CBJ01047_1 or CBJ01569_1 or CBJ01853_1

271. XMP transport via diffusion (extracellular to periplasm)
   Xanthosine 5'-phosphate [extracellular space] ⇌ Xanthosine 5'-phosphate [periplasm]
   Genes: CBI99764_1 or CBJ00316_1 or CBJ00505_1 or CBJ00954_1 or CBJ01047_1 or CBJ01569_1 or CBJ01853_1

272. Xanthosine transport via diffusion (extracellular to periplasm)
   Xanthosine [extracellular space] ⇌ Xanthosine [periplasm]
   Genes: CBI99764_1 or CBJ00316_1 or CBJ00505_1 or CBJ00954_1 or CBJ01047_1 or CBJ01569_1 or CBJ01853_1

273. D-xylose transport via diffusion (extracellular to periplasm)
   D-Xylose [extracellular space] ⇌ D-Xylose [periplasm]
   Genes: CBI99764_1 or CBJ00316_1 or CBJ00505_1 or CBJ00954_1 or CBJ01047_1 or CBJ01569_1 or CBJ01853_1

274. L-xylulose transport via diffusion (extracellular to periplasm)
   L-Xylulose [extracellular space] ⇌ L-Xylulose [periplasm]
   Genes: CBI99764_1 or CBJ00316_1 or CBJ00505_1 or CBJ00954_1 or CBJ01047_1 or CBJ01569_1 or CBJ01853_1

275. Zinc (Zn+2) transport via diffusion (extracellular to periplasm)
   Zinc [extracellular space] ⇌ Zinc [periplasm]
   Genes: CBI99764_1 or CBJ00316_1 or CBJ00505_1 or CBJ00954_1 or CBJ01047_1 or CBJ01569_1 or CBJ01853_1 or CBJ02316_1 or CBJ03298_1